One subsystem of S1SBMLmodel (Benjamin-Reyes-S/MitoCore-curation-workflow), a genome-scale metabolic model of Homo sapiens: 3 reactions and 2 genes.

1. CYSTGL L-Cystathionine + H2O --> L-Cysteine + Ammonia + 2-Oxobutanoate, EC 4.4.1.1
   H2O [cytosol] + L-Cystathionine [cytosol] + 0.00727255 prot_pool pseudometabolite for unmeasured proteins [autoPACMEN] → Ammonia [cytosol] + 2-Oxobutanoate [cytosol] + L-Cysteine [cytosol]
   Genes: CTH

2. CYSTS L-Serine + L-Homocysteine --> L-Cystathionine + H2O, EC 4.2.1.22
   Homocysteine [cytosol] + L-Serine [cytosol] + 0.00216181 prot_pool pseudometabolite for unmeasured proteins [autoPACMEN] → H2O [cytosol] + L-Cystathionine [cytosol]
   Genes: CBS

3. CYSTS L-Serine + L-Homocysteine --> L-Cystathionine + H2O, EC 4.2.1.22
   H2O [cytosol] + L-Cystathionine [cytosol] + 0.00216181 prot_pool pseudometabolite for unmeasured proteins [autoPACMEN] → Homocysteine [cytosol] + L-Serine [cytosol]
   Genes: CBS

Subsystem: Methionine and Serine degradation